One subsystem of Path2Models BMID000000141461, a genome-scale metabolic model of Desulfovibrio africanus str. Walvis Bay: 2 reactions and 1 gene.
The model assigns no subsystems; reactions are grouped by the KEGG pathway of their KEGG reaction, so a group may be only a fragment of its pathway. Arrows are two-way because the pipeline did not curate directions.

1. 1-hydroxymethylnaphthalene:NAD+ oxidoreductase, EC 1.1.1.1
   H(+) + NADH(2-) + 1-naphthaldehyde <=> (1-naphthyl)methanol + NAD(+)  (intracellular)
   Genes: Desaf_2884
   KEGG R06917

2. (2-naphthyl)methanol:NAD+ oxidoreductase, EC 1.1.1.1, 1.1.1.90
   H(+) + NADH(2-) + 2-naphthaldehyde <=> (2-naphthyl)methanol + NAD(+)  (intracellular)
   Genes: Desaf_2884
   KEGG R06927

Subsystem: Naphthalene degradation